A KEGG organism pathway
Organism: Synechocystis sp. PCC 6803 PCC-P (Prokaryotes > Bacteria > Cyanobacteriota > Synechocystis)
Projected from a reference pathway through KEGG orthologs, so not all of it need apply to this organism.

## Genes
  hlyD (SYNPCCP_1688): hemolysin secretion protein [K11003]
  hlyB (SYNPCCP_1689): toxin secretion ABC transporter ATP-binding protein [K11004]
  secD (SYNPCCP_2152): protein-export membrane protein SecD [K03072]
  secF (SYNPCCP_2153): protein-export membrane protein SecF [K03074]
  secE (SYNPCCP_0846): secretory protein SecE [K03073]
  ycf47 (SYNPCCP_2039): hypothetical protein [K03075]
  secY (SYNPCCP_0756): preprotein translocase SecY subunit [K03076]
  slr1471 (SYNPCCP_1668): inner membrane protein [K03217]
  secA (SYNPCCP_2382): preprotein translocase SecA subunit [K03070; EC 7.4.2.8]
  ftsY (SYNPCCP_1419): cell division protein FtsY [K03110]
  ffh (SYNPCCP_1730): signal recognition particle protein [K03106; EC 3.6.5.4]
  slr1046 (SYNPCCP_0454): hypothetical protein [K03116]
  ssl2823 (SYNPCCP_0900): hypothetical protein [K03116]
  ycf43 (SYNPCCP_2266): hypothetical protein [K03118]

The pathway described above: Bacterial secretion system - Synechocystis sp. PCC 6803 PCC-P
KEGG pathway syq03070
Class: Environmental Information Processing > Membrane transport
